One subsystem of Skeletal Muscle ['T3(81385)'] (ACabbia/tissueModels-distance), a genome-scale metabolic model of an organism or community that the file does not name: 20 reactions and 18 genes.
The model file names no subsystems; reactions are grouped by the subsystem or pathway that their identifiers have in BiGG, VMH, KEGG or MetaCyc, so a group may be only a fragment of its pathway.

1. GlcN-acylPI mannosyltransferase, endoplasmic reticulum
   dolichyl D-mannosyl phosphate + N-acetyl-D-glucosaminylphosphatidylinositol -> dolichyl phosphate(2-) + 2 H+ + mannosyl-glucosaminyl-acylphosphatidylinositiol (H2)  (endoplasmic reticulum)

2. H2 phosphoethanolaminyl transferase, endoplasmic reticulum
   mannosyl-glucosaminyl-acylphosphatidylinositiol (H2) + phosphatidylethanolamine -> diglyceride + phosphoethanolaminyl-mannosyl-glucosylaminyl-acylphosphatidylinositol (H5)  (endoplasmic reticulum)
   Genes: HGNC:8967

3. H5 mannosyltransferase, endoplasmic reticulum
   dolichyl D-mannosyl phosphate + phosphoethanolaminyl-mannosyl-glucosylaminyl-acylphosphatidylinositol (H5) -> dolichyl phosphate(2-) + 2 H+ + (mannosyl),(phosphoethanolaminyl)-mannosyl-glucosylaminyl-acylphosphatidylinositol (B)  (endoplasmic reticulum)

4. B mannosyltransferase, endoplasmic reticulum
   dolichyl D-mannosyl phosphate + (mannosyl),(phosphoethanolaminyl)-mannosyl-glucosylaminyl-acylphosphatidylinositol (B) -> dolichyl phosphate(2-) + 2 H+ + (dimannosyl),(phosphoethanolaminyl)-mannosyl-glucosylaminyl-acylphosphatidylinositol (H6)  (endoplasmic reticulum)

5. H6 phosphoethanolaminyl transferase, endoplasmic reticulum
   (dimannosyl),(phosphoethanolaminyl)-mannosyl-glucosylaminyl-acylphosphatidylinositol (H6) + phosphatidylethanolamine -> diglyceride + (phosphoethanolaminyl-dimannosyl),(phosphoethanolaminyl)-mannosyl-glucosaminyl-acylphosphatidylinositol (H7)  (endoplasmic reticulum)
   Genes: HGNC:23215 and HGNC:8962

6. H7 transamidase, endoplasmic reticulum
   (phosphoethanolaminyl-dimannosyl),(phosphoethanolaminyl)-mannosyl-glucosaminyl-acylphosphatidylinositol (H7) + acyl-GPI -> (phosphoethanolaminyl-dimannosyl),(phosphoethanolaminyl)-mannosyl-glucosaminyl-acylphosphatidylinositol + glycophosphatidylinositol (GPI) signal sequence (C-terminal peptide)  (endoplasmic reticulum)
   Genes: HGNC:14937 and HGNC:14938 and HGNC:15791 and HGNC:4446 and HGNC:8965

7. glycophosphatidylinositol (GPI) deacylase, endoplasmic reticulum
   (phosphoethanolaminyl-dimannosyl),(phosphoethanolaminyl)-mannosyl-glucosaminyl-acylphosphatidylinositol + H2O -> deacylated-(phosphoethanolaminyl-dimannosyl),(phosphoethanolaminyl)-mannosyl-glucosaminyl-acylphosphatidylinositol + H+ + palmitate  (endoplasmic reticulum)
   Genes: HGNC:25712

8. H2 mannosyltransferase, endoplasmic reticulum
   dolichyl D-mannosyl phosphate + mannosyl-glucosaminyl-acylphosphatidylinositiol (H2) -> dolichyl phosphate(2-) + 2 H+ + dimannosyl-glucosaminyl-acylphosphatidylinositol (H3)  (endoplasmic reticulum)

9. H3 phosphoethanolaminyl transferase, endoplasmic reticulum
   dimannosyl-glucosaminyl-acylphosphatidylinositol (H3) + phosphatidylethanolamine -> diglyceride + (mannosyl),(phosphoethanolaminyl)-mannosyl-glucosylaminyl-acylphosphatidylinositol (B)  (endoplasmic reticulum)
   Genes: HGNC:8967

10. H3 mannosyltransferase, endoplasmic reticulum
   dolichyl D-mannosyl phosphate + dimannosyl-glucosaminyl-acylphosphatidylinositol (H3) -> dolichyl phosphate(2-) + 2 H+ + trimannosyl-glucosaminyl-acylphosphatidylinositol (H4)  (endoplasmic reticulum)

11. H4 phosphoethanolaminyl transferase, endoplasmic reticulum
   trimannosyl-glucosaminyl-acylphosphatidylinositol (H4) + phosphatidylethanolamine -> diglyceride + phosphoethanolaminyl-trimannosyl-glucosaminyl-acylphosphatidylinositol (H6)  (endoplasmic reticulum)
   Genes: HGNC:23215 and HGNC:8962

12. H6 phosphoethanolaminyl transferase, endoplasmic reticulum
   phosphoethanolaminyl-trimannosyl-glucosaminyl-acylphosphatidylinositol (H6) + phosphatidylethanolamine -> diglyceride + (phosphoethanolaminyl-mannosyl),(phosphoethanolaminyl)-dimannosyl-glucosaminyl-acylphosphatidylinositol (H7)  (endoplasmic reticulum)
   Genes: HGNC:25985 and HGNC:8962

13. H7 phosphoethanolaminyl transferase, endoplasmic reticulum
   (phosphoethanolaminyl-mannosyl),(phosphoethanolaminyl)-dimannosyl-glucosaminyl-acylphosphatidylinositol (H7) + phosphatidylethanolamine -> diglyceride + {[PE-Man-],[PE-]Man},{PE-}Man-GlcN-acylPI  (endoplasmic reticulum)
   Genes: HGNC:8967

14. H8 transamidase, endoplasmic reticulum
   {[PE-Man-],[PE-]Man},{PE-}Man-GlcN-acylPI + acyl-GPI -> {[(Prot-PE-Man),(PE)-Man],[PE]}-Man-GlcN-acylPI + glycophosphatidylinositol (GPI) signal sequence (C-terminal peptide)  (endoplasmic reticulum)
   Genes: HGNC:14937 and HGNC:14938 and HGNC:15791 and HGNC:4446 and HGNC:8965

15. glycophosphatidylinositol (GPI) deacylase, endoplasmic reticulum
   {[(Prot-PE-Man),(PE)-Man],[PE]}-Man-GlcN-acylPI + H2O -> deacylated-glycophosphatidylinositol (GPI)-anchored protein + H+ + palmitate  (endoplasmic reticulum)
   Genes: HGNC:25712

16. H6 phosphoethanolaminyl transferase, endoplasmic reticulum
   phosphoethanolaminyl-trimannosyl-glucosaminyl-acylphosphatidylinositol (H6) + phosphatidylethanolamine -> diglyceride + (phosphoethanolaminyl-dimannosyl),(phosphoethanolaminyl)-mannosyl-glucosaminyl-acylphosphatidylinositol (H7)  (endoplasmic reticulum)
   Genes: HGNC:8967

17. H4 phosphoethanolaminyl transferase, endoplasmic reticulum
   trimannosyl-glucosaminyl-acylphosphatidylinositol (H4) + phosphatidylethanolamine -> diglyceride + (dimannosyl),(phosphoethanolaminyl)-mannosyl-glucosylaminyl-acylphosphatidylinositol (H6)  (endoplasmic reticulum)
   Genes: HGNC:8967

18. phosphatidylinositol N-acetylglucosaminyltransferase
   1-phosphatidyl-1D-myo-inositol(1-) + UDP-N-acetyl-alpha-D-glucosamine(2-) -> 6-(N-acetyl-alpha-D-glucosaminyl)-1-phosphatidyl-1D-myo-inositol(1-) + H+ + UDP(3-)  (cytoplasm)
   Genes: HGNC:14135 and HGNC:3006 and HGNC:3046 and HGNC:8957 and HGNC:8960 and HGNC:8964

19. N-acetylglucosaminylphosphatidylinositol deacetylase, EC 3.5.1.89
   6-(N-acetyl-alpha-D-glucosaminyl)-1-phosphatidyl-1D-myo-inositol(1-) + H2O -> acetate + 6-(alpha-D-glucosaminyl)-1-phosphatidyl-1D-myo-inositol  (cytoplasm)
   Genes: HGNC:8966

20. glucosaminylphosphatidyl inositol acetyltransferase
   6-(alpha-D-glucosaminyl)-1-phosphatidyl-1D-myo-inositol + palmitoyl-CoA(4-) -> coenzyme A(4-) + N-acetyl-D-glucosaminylphosphatidylinositol  (cytoplasm)
   Genes: HGNC:23213

Genes: HGNC:8966, HGNC:23213, HGNC:25712, HGNC:8967, HGNC:23215, HGNC:8962, HGNC:25985, HGNC:14937, HGNC:14938, HGNC:15791, HGNC:4446, HGNC:8965, HGNC:14135, HGNC:3006, HGNC:3046, HGNC:8957, HGNC:8960, HGNC:8964

Subsystem: Glycosylphosphatidylinositol (GPI)-anchor biosynthesis